Escherichia coli SE11 (cgj-tang/MAMBO_MCMC_run): Glyoxylate and dicarboxylate metabolism
Organism: Escherichia coli SE11
9 reactions and 9 genes.
The model file names no subsystems; reactions are grouped by the subsystem or pathway that their identifiers have in BiGG, VMH, KEGG or MetaCyc, so a group may be only a fragment of its pathway.

reaction | equation | compartment | EC | gene rule | PMID
2-dehydro-3-deoxy-phosphogluconate aldolase | 4-hydroxy-2-oxoglutarate(2-) <=> glyoxylate + pyruvate | cytosol | 4.1.2.14 | 6666666.59080.peg.2200 and 6666666.59080.peg.2200 | -
glyoxylate oxidase | glyoxylate + Water + Nicotinamide adenine dinucleotide => 2 proton + Nicotinamide adenine dinucleotide - reduced + oxalate(2-) | cytosol | 1.2.3.5 | 6666666.59080.peg.4093 | -
Glyoxylate synthase, reversible | Coenzyme A + proton + (S)-malate(2-) <=> Acetyl-CoA + glyoxylate + Water | cytosol | 2.3.3.9 | 6666666.59080.peg.3471 or 6666666.59080.peg.4532 | -
Glycolaldehyde dehydrogenase | glycolaldehyde + Water + Nicotinamide adenine dinucleotide <=> glycolate + 2 proton + Nicotinamide adenine dinucleotide - reduced | cytosol | 1.2.1.21 | 6666666.59080.peg.1654 | -
Glycolate oxidase | glycolate + O2 => glyoxylate + Hydrogen peroxide | cytosol | 1.1.3.15 | 6666666.59080.peg.3475 | -
(R,R)-tartrate carboxy-lyase (D-glycerate-forming), irreversible | proton + L-tartrate => carbon dioxide + D-glycerate | cytosol | - | 6666666.59080.peg.2148 and 6666666.59080.peg.2148 | -
tartrate dehydrogenase | Nicotinamide adenine dinucleotide + L-tartrate <=> proton + Nicotinamide adenine dinucleotide - reduced + Oxaloglycolate | cytosol | 1.1.1.93 | 6666666.59080.peg.2148 and 6666666.59080.peg.2148 | -
meso-Tartaric acid:NAD+ oxidoreductase | Nicotinamide adenine dinucleotide + meso-Tartrate <=> proton + Nicotinamide adenine dinucleotide - reduced + Oxaloglycolate | cytosol | 1.1.1.93 | 6666666.59080.peg.2148 and 6666666.59080.peg.2148 | -
tartronate semialdehyde reductase, NADP | 2-Hydroxy-3-oxopropanoate + proton + Nicotinamide adenine dinucleotide phosphate - reduced => D-glycerate + Nicotinamide adenine dinucleotide phosphate | cytosol | 1.1.1.60 | 6666666.59080.peg.670 or 6666666.59080.peg.3627 | -